# De Novo Triacylglycerol Biosynthesis TG(18:3(6Z,9Z,12Z)/14:0/22:6(4Z,7Z,10Z,13Z,16Z,19Z)) (SMP0156834, PW158503)

Organism: Bos taurus
Category: Metabolite Pathway / Metabolic
Propagated by homology from SMP0024434

## Description
A triglyceride (TG, triacylglycerol, TAG, or triacylglyceride) is an ester derived from glycerol and three fatty acids. Triglycerides are the main constituents of body fat in humans and other animals, as well as vegetable fat. They are also present in the blood to enable the bidirectional transference of adipose fat and blood glucose from the liver, and are a major component of human skin oils. (Wikipedia) De novo biosynthesis of triglycerides is also known as the phosphatidic acid pathway, and it is mainly associated with the liver and adipose tissue. All membrane-localized enzymes are coloured dark green in the image. First, dihydroxyacetone phosphate (or glycerone phosphate) from glycolysis is used by the cytosolic enzyme glycerol-3-phosphate dehydrogenase [NAD(+)] to synthesize sn-glycerol 3-phosphate. Second, the mitochondrial outer membrane enzyme glycerol-3-phosphate acyltransferase esterifies an acyl-group to the sn-1 position of sn-glycerol 3-phosphate to form 1-acyl-sn-glycerol 3-phosphate (lysophosphatidic acid or LPA). The next three steps are localized to the endoplasmic reticulum membrane. The enzyme 1-acyl-sn-glycerol-3-phosphate acyltransferase converts LPA into phosphatidic acid (1,2-diacyl-sn-glycerol 3-phosphate) by esterifying an acyl-group to the sn-2 position of the glycerol backbone. Next, magnesium-dependent phosphatidate phosphatase catalyzes the conversion of phosphatidic acid into diacylglycerol. Last, the enzyme diacylglycerol O-acyltransferase synthesizes triacylglycerol from diacylglycerol and a fatty acyl-CoA.

## Proteins
Glycerol-3-phosphate dehydrogenase [NAD(+)], cytoplasmic (GPD1, Q5EA88)

## Metabolites
Coenzyme A; DG(18:3(6Z,9Z,12Z)/14:0/0:0); Dihydroxyacetone phosphate; Docosahexaenoyl-CoA; Glycerol 3-phosphate; Hydrogen Ion; LysoPA(18:3(6Z,9Z,12Z)/0:0); NAD; NADH; PA(18:3(6Z,9Z,12Z)/14:0); Phosphate; Tetradecanoyl-CoA ; TG(18:3(6Z,9Z,12Z)/14:0/22:6(4Z,7Z,10Z,13Z,16Z,19Z)); Water; γ-Linolenoyl-CoA

## Reactions among these elements
1. Dihydroxyacetone phosphate + NADH => Glycerol 3-phosphate + NAD; enzyme: Glycerol-3-phosphate dehydrogenase [NAD(+)], cytoplasmic (GPD1)
2. γ-Linolenoyl-CoA + Glycerol 3-phosphate => Coenzyme A + LysoPA(18:3(6Z,9Z,12Z)/0:0); enzyme: Glycerol-3-phosphate acyltransferase (GNPAT)
3. LysoPA(18:3(6Z,9Z,12Z)/0:0) + Tetradecanoyl-CoA  => Coenzyme A + PA(18:3(6Z,9Z,12Z)/14:0); enzyme: 1-Acyl-sn-glycerol-3-phosphate acyltransferase
4. PA(18:3(6Z,9Z,12Z)/14:0) + Water => DG(18:3(6Z,9Z,12Z)/14:0/0:0) + Phosphate; enzyme: Phosphatidate phosphatase
5. DG(18:3(6Z,9Z,12Z)/14:0/0:0) + Docosahexaenoyl-CoA => TG(18:3(6Z,9Z,12Z)/14:0/22:6(4Z,7Z,10Z,13Z,16Z,19Z)) + Coenzyme A; enzyme: Diacylglycerol O-acyltransferase

## References
PMID 16305752, PMID 16276094, PMID 11860120, PMID 19393038, PMID 11827942, PMID 12077321